A KEGG organism pathway
Organism: Burkholderia thailandensis E444 (Prokaryotes > Bacteria > Betaproteobacteria > Burkholderia)
Derived from the reference map by orthology, which does not show that the pathway is active here.

## Reactions
D-Glucose 1-phosphate => dTDP-glucose. dTTP + D-Glucose 1-phosphate <=> Diphosphate + dTDP-glucose (R02328, EC 2.7.7.24). Catalysed by glucose-1-phosphate thymidylyltransferase: rfbA (BTJ_3213).
dTDP-glucose => dTDP-4-oxo-6-deoxy-D-glucose. dTDP-glucose <=> dTDP-4-oxo-6-deoxy-D-glucose + H2O (R06513, EC 4.2.1.46). Catalysed by dTDP-glucose 4,6-dehydratase: rfbB (BTJ_3212).

The pathway described above: Acarbose and validamycin biosynthesis - Burkholderia thailandensis E444
KEGG pathway btj00525
Class: Metabolism > Biosynthesis of other secondary metabolites
